One subsystem of ModelinRefCondition_pgp182_9_12_c (bgoli/cbmpy-dev), a genome-scale metabolic model of an organism or community that the file does not name: 12 reactions.
The model file names no subsystems; reactions are grouped by the subsystem or pathway that their identifiers have in BiGG, VMH, KEGG or MetaCyc, so a group may be only a fragment of its pathway.

reaction | equation | compartment | EC | gene rule | PMID
2-amino-4-hydroxy-6-hydroxymethyldihydropteridine diphosphokinase | ATP + 2-Amino-4-hydroxy-6-hydroxymethyl-7,8-dihydropteridine -> H+ + AMP + 2-Amino-4-hydroxy-6-hydroxymethyl-7,8-dihydropteridine diphosphate | cytosol | - | - | -
dihydropteroate synthase | 2-Amino-4-hydroxy-6-hydroxymethyl-7,8-dihydropteridine diphosphate + 4-Aminobenzoate -> Diphosphate + Dihydropteroate | cytosol | 2.5.1.15 | - | -
aminomethyltransferase | H+ + 5-Formyltetrahydrofolate <-> H2O + 5,10-Methenyltetrahydrofolate | cytosol | - | - | -
methenyltetrahydrofolate cyclohydrolase | H2O + 5,10-Methenyltetrahydrofolate <-> H+ + 10-Formyltetrahydrofolate | cytosol | 1.5.1.15, 3.5.4.9 | - | -
formyltetrahydrofolate deformylase | H2O + 10-Formyltetrahydrofolate -> H+ + 5,6,7,8-Tetrahydrofolate + Formate | cytosol | 3.5.1.10 | - | -
formate-tetrahydrofolate ligase | ATP + 5,6,7,8-Tetrahydrofolate + Formate -> ADP + Phosphate + 10-Formyltetrahydrofolate | cytosol | 6.3.4.3 | - | -
Glycine Cleavage System | NAD+ + 5,6,7,8-Tetrahydrofolate + Glycine -> NADH + CO2 + Ammonium + 5,10-Methylenetetrahydrofolate | cytosol | 1.4.4.2, 1.8.1.4, 2.1.2.10 | - | -
5,10-methylenetetrahydrofolate reductase (NADH) | 2 H+ + NADH + 5,10-Methylenetetrahydrofolate -> NAD+ + 5-Methyltetrahydrofolate | cytosol | 1.5.1.20 | - | -
methylenetetrahydrofolate dehydrogenase (NADP) | NADP+ + 5,10-Methylenetetrahydrofolate -> NADPH + 5,10-Methenyltetrahydrofolate | cytosol | 1.5.1.5 | - | -
methylenetetrahydrofolate dehydrogenase (NAD) | NAD+ + 5,10-Methylenetetrahydrofolate -> NADH + 5,10-Methenyltetrahydrofolate | cytosol | 1.5.1.15 | - | -
Tetrahydrofolate_L-glutamate gamma-ligase (ADP-forming) | ATP + L-Glutamate + 5,6,7,8-Tetrahydrofolate <-> ADP + H+ + Phosphate + Tetrahydrofolyl-[Glu](2) | cytosol | 6.3.2.17 | - | -
Glycolaldehyde dehydrogenase | NAD+ + H2O + Glycolaldehyde -> 2 H+ + NADH + Glycolate | cytosol | 1.2.1.21 | - | -

Subsystem: Folate Metabolism